One subsystem of AGORA2 Campylobacter jejuni subsp jejuni LMG 23264, a genome-scale metabolic model of Campylobacter jejuni subsp jejuni LMG 23264, version 2.01: 9 reactions and 12 genes.

1. Alanine Racemase, EC 5.1.1.1
   L-alanine <=> D-alanine  (cytosol)
   Genes: 889243.3.1575.peg

2. D-alanine--D-alanine ligase (EC 6.3.2.4)
   2 D-alanine + ATP => ADP + D-Alanyl-D-alanine + proton + hydrogenphosphate  (cytosol)

3. N-Acetyl-L-Aspartate Amidohydrolase, EC 3.5.1.15
   N-acetyl-L-aspartate(2-) + Water => Acetate + L-aspartate  (cytosol)
   Genes: CJE110_RS04985

4. Argininosuccinate Synthase, EC 6.3.4.5
   L-aspartate + ATP + L-citrulline => AMP + N(omega)-(L-Arginino)succinate + proton + Diphosphate  (cytosol)
   Genes: 889243.3.972_23.peg

5. Argininosuccinate Lyase, EC 4.3.2.1
   N(omega)-(L-Arginino)succinate <=> L-arginine + Fumarate  (cytosol)
   Genes: 889243.3.1066_25.peg or 889243.3.1421_26.peg or 889243.3.913_25.peg

6. L Aspartate ammonia ligase ADP forming
   L-aspartate + ATP + Ammonium <=> ADP + L-asparagine + proton + hydrogenphosphate  (cytosol)
   Genes: WP_002858689.1

7. L-Asparagine Amidohydrolase / Cyanoamino Acid Metabolism / Nitrogen Metabolism Ec:3.5.1.1 Ec:3.5.1.38
   L-asparagine + Water => L-aspartate + Ammonium  (cytosol)
   Genes: 889243.3.919_15.peg

8. L-aspartase, EC 4.3.1.1
   L-aspartate => Fumarate + Ammonium  (cytosol)
   Genes: WP_002851742.1 or CJE110_RS05140

9. Aspartate Transaminase, EC 2.6.1.1
   2-Oxoglutarate + L-aspartate <=> L-glutamate + Oxaloacetate  (cytosol)
   Genes: 889243.3.433.peg or 889243.3.850.peg

Genes: 889243.3.1575.peg, 889243.3.1066_25.peg, 889243.3.1421_26.peg, 889243.3.913_25.peg, 889243.3.972_23.peg, WP_002858689.1, WP_002851742.1, CJE110_RS05140, 889243.3.433.peg, 889243.3.850.peg, CJE110_RS04985, 889243.3.919_15.peg

Subsystem: Alanine and aspartate metabolism